Path2Models BMID000000142301: Purine metabolism
Organism: Treponema pallidum subsp. pallidum str. Mexico A
50 reactions and 35 genes.
The model assigns no subsystems; reactions are grouped by the KEGG pathway of their KEGG reaction, so a group may be only a fragment of its pathway. Arrows are two-way because the pipeline did not curate directions.

1. ATP:D-ribose-5-phosphate diphosphotransferase, EC 2.7.6.1
   H(+) + AMP + 5-phosphoribosyl diphosphate <-> ATP + D-ribose 5-phosphate  (intracellular)
   Genes: TPAMA_0294

2. D-Ribose 1,5-phosphomutase, EC 5.4.2.2, 5.4.2.7
   alpha-D-ribose 1-phosphate(2-) <-> D-ribose 5-phosphate  (intracellular)
   Genes: TPAMA_0642

3. ATP:ADP phosphatransferase, EC 2.4.2.12, 2.7.4.6, 3.6.4.10
   ATP + ADP <-> ATP + ADP  (intracellular)
   Genes: TPAMA_1010

4. 2'-Deoxyadenosine 5'-diphosphate:oxidized-thioredoxin 2'-oxidoreductase, EC 1.17.4.1
   thioredoxin + ADP <-> thioredoxin disulfide + H2O + dADP  (intracellular)
   Genes: TPAMA_0053 or TPAMA_1008

5. ATP:dADP phosphotransferase, EC 2.7.4.6
   ATP + dADP <-> dATP + ADP  (intracellular)
   Genes: TPAMA_1010

6. Deoxyadenosine 5'-triphosphate:DNA deoxynucleotidyltransferase (DNA-directed), EC 2.7.7.7
   diphosphate(3-) + DNA <-> dATP + DNA  (intracellular)
   Genes: TPAMA_0002 or TPAMA_0105 or TPAMA_0521 or TPAMA_0587 or TPAMA_0643 or TPAMA_0669 or TPAMA_1005

7. dATP:pyruvate 2-O-phosphotransferase, EC 2.7.1.40
   pyruvate + dATP <-> H(+) + dADP + phosphoenolpyruvate  (intracellular)
   Genes: TPAMA_1010

8. ATP:dAMP phosphotransferase, EC 2.7.4.11, 2.7.4.3
   dADP + ADP <-> ATP + dAMP  (intracellular)
   Genes: TPAMA_0595

9. 2'-Deoxyadenosine 5'-monophosphate phosphohydrolase, EC 3.1.3.5
   H2O + dAMP <-> 2'-deoxyadenosine + phosphate  (intracellular)
   Genes: TPAMA_0104 or TPAMA_0419

10. Deoxyadenosine aminohydrolase, EC 3.5.4.17, 3.5.4.4
   H(+) + H2O + 2'-deoxyadenosine <-> NH4(+) + 2'-deoxyinosine  (intracellular)
   Genes: TPAMA_0045

11. Deoxyinosine:orthophosphate ribosyltransferase, EC 2.4.2.1, 2.4.2.4
   hypoxanthine + 2-deoxy-alpha-D-ribose 1-phosphate(2-) <-> phosphate + 2'-deoxyinosine  (intracellular)
   Genes: TPAMA_0734

12. Adenosine aminohydrolase, EC 3.5.4.4
   H(+) + H2O + adenosine <-> NH4(+) + inosine  (intracellular)
   Genes: TPAMA_0045

13. Inosine 5'-monophosphate phosphohydrolase, EC 3.1.3.1, 3.1.3.31, 3.1.3.5
   inosine + phosphate <-> IMP(2-) + H2O  (intracellular)
   Genes: TPAMA_0104 or TPAMA_0419

14. Inosine 5'-triphosphate pyrophosphohydrolase, EC 3.6.1.-, 3.6.1.19, 3.6.1.8
   H2O + ITP(3-) <-> H(+) + diphosphate(3-) + IMP(2-)  (intracellular)
   Genes: TPAMA_0438

15. ATP:polynucleotide adenylyltransferase, EC 2.7.7.19, 2.7.7.48, 2.7.7.6
   ATP + A 3'-phosphopolynucleotide <-> diphosphate(3-) + A 3'-phosphopolynucleotide  (intracellular)
   Genes: TPAMA_0212 or TPAMA_0241 or TPAMA_0242

16. polyribonucleotide:phosphate adenylyltransferase, EC 2.7.7.8
   A 3'-phosphopolynucleotide + phosphate <-> A 3'-phosphopolynucleotide + ADP  (intracellular)
   Genes: TPAMA_0886

17. polyribonucleotide:phosphate guanylyltransferase, EC 2.7.7.8
   A 3'-phosphopolynucleotide + phosphate <-> GDP(2-) + A 3'-phosphopolynucleotide  (intracellular)
   Genes: TPAMA_0886

18. GTP:RNA guanylyltransferase (DNA-directed), EC 2.7.7.48, 2.7.7.6
   A 3'-phosphopolynucleotide + GTP <-> diphosphate(3-) + A 3'-phosphopolynucleotide  (intracellular)
   Genes: TPAMA_0212 or TPAMA_0241 or TPAMA_0242

19. AMP:diphosphate phospho-D-ribosyltransferase, EC 2.4.2.7, 2.4.2.8
   adenine + 5-phosphoribosyl diphosphate <-> diphosphate(3-) + AMP  (intracellular)
   Genes: TPAMA_1039

20. Deoxyguanosine 5'-triphosphate:DNA deoxynucleotidyltransferase (DNA-directed), EC 2.7.7.7
   diphosphate(3-) + DNA <-> dGTP(3-) + DNA  (intracellular)
   Genes: TPAMA_0002 or TPAMA_0105 or TPAMA_0521 or TPAMA_0587 or TPAMA_0643 or TPAMA_0669 or TPAMA_1005

21. ATP:dGDP phosphotransferase, EC 2.7.4.6
   H(+) + ATP + dGDP <-> dGTP(3-) + ADP  (intracellular)
   Genes: TPAMA_1010

22. 2'-Deoxyguanosine 5'-triphosphate diphosphohydrolase, EC 3.5.4.25, 3.6.1.-, 3.6.1.19, 3.6.1.23, 3.6.1.55, 3.6.1.56
   H2O + dGTP(3-) <-> H(+) + diphosphate(3-) + dGMP(2-)  (intracellular)
   Genes: TPAMA_0438

23. 2'-Deoxyguanosine 5'-monophosphate phosphohydrolase, EC 3.1.3.2, 3.1.3.31, 3.1.3.5, 3.1.3.6, 3.6.1.11
   H2O + dGMP(2-) <-> 2'-deoxyguanosine + phosphate  (intracellular)
   Genes: TPAMA_0104 or TPAMA_0419

24. Deoxyguanosine:orthophosphate ribosyltransferase, EC 2.4.2.1, 2.4.2.4
   guanine + 2-deoxy-alpha-D-ribose 1-phosphate(2-) <-> 2'-deoxyguanosine + phosphate  (intracellular)
   Genes: TPAMA_0734

25. ATP:deoxyguanosine 5'-phosphotransferase, EC 2.7.1.113, 2.7.1.74
   H(+) + dGMP(2-) + ADP <-> ATP + 2'-deoxyguanosine  (intracellular)
   Genes: TPAMA_0104 or TPAMA_0419

26. GTP diphosphohydrolase (diphosphate-forming), EC 3.5.4.25, 3.6.1.19, 3.6.1.55, 3.6.1.8, 3.6.1.9
   H2O + GTP <-> H(+) + diphosphate(3-) + GMP(3-)  (intracellular)
   Genes: TPAMA_0438

27. Guanosine 5'-monophosphate phosphohydrolase, EC 3.1.3.1, 3.1.3.2, 3.1.3.25, 3.1.3.31, 3.1.3.5, 3.1.3.6, 3.6.1.11
   guanosine + phosphate <-> GMP(3-) + H2O  (intracellular)
   Genes: TPAMA_0104 or TPAMA_0419

28. GMP:diphosphate 5-phospho-alpha-D-ribosyltransferase, EC 2.4.2.22, 2.4.2.7, 2.4.2.8
   guanine + 5-phosphoribosyl diphosphate <-> diphosphate(3-) + GMP(3-)  (intracellular)
   Genes: TPAMA_1039

29. XTP pyrophosphohydrolase, EC 3.6.1.-, 3.6.1.19
   H(+) + diphosphate(3-) + 5'-xanthylate(2-) <-> XTP(3-) + H2O  (intracellular)
   Genes: TPAMA_0438

30. 2'-Deoxyinosine-5'-triphosphate pyrophosphohydrolase, EC 3.6.1.-, 3.6.1.19
   dITP + H2O <-> H(+) + diphosphate(3-) + dIMP  (intracellular)
   Genes: TPAMA_0438

31. 1-(5'-Phosphoribosyl)-5-amino-4-imidazolecarboxamide:pyrophosphate phosphoribosyltransferase, EC 2.4.2.7
   5-phosphoribosyl diphosphate + 5-amino-4-imidazolecarboxyamide <-> diphosphate(3-) + 5-amino-1-(5-phospho-D-ribosyl)imidazole-4-carboxamide(2-)  (intracellular)
   Genes: TPAMA_1039

32. dGTP:pyruvate 2-O-phosphotransferase, EC 2.7.1.40
   pyruvate + dGTP(3-) <-> H(+) + dGDP + phosphoenolpyruvate  (intracellular)
   Genes: TPAMA_1010

33. 2'-Deoxyguanosine 5'-diphosphate:oxidized-thioredoxin 2'-oxidoreductase, EC 1.17.4.1
   thioredoxin + GDP(2-) <-> thioredoxin disulfide + H2O + dGDP  (intracellular)
   Genes: TPAMA_0053 or TPAMA_1008

34. ATP:pyruvate 2-O-phosphotransferase, EC 2.7.1.40
   pyruvate + ATP <-> H(+) + ADP + phosphoenolpyruvate  (intracellular)
   Genes: TPAMA_1010

35. GTP:pyruvate 2-O-phosphotransferase, EC 2.7.1.40
   H(+) + pyruvate + GTP <-> H(+) + GDP(2-) + phosphoenolpyruvate  (intracellular)
   Genes: TPAMA_1010

36. ATP:GDP phosphotransferase, EC 2.7.4.6, 2.7.4.8
   H(+) + GTP + ADP <-> ATP + GDP(2-)  (intracellular)
   Genes: TPAMA_1010

37. inosine:phosphate alpha-D-ribosyltransferase, EC 2.4.2.1, 2.4.2.15, 2.4.2.44
   hypoxanthine + alpha-D-ribose 1-phosphate(2-) <-> inosine + phosphate  (intracellular)
   Genes: TPAMA_0734

38. Deoxyadenosine:orthophosphate ribosyltransferase, EC 2.4.2.1, 2.4.2.4
   adenine + 2-deoxy-alpha-D-ribose 1-phosphate(2-) <-> 2'-deoxyadenosine + phosphate  (intracellular)
   Genes: TPAMA_0734

39. ATP:deoxyadenosine 5'-phosphotransferase, EC 2.7.1.74, 2.7.1.76
   H(+) + dAMP + ADP <-> ATP + 2'-deoxyadenosine  (intracellular)
   Genes: TPAMA_0104 or TPAMA_0419

40. ATP:AMP phosphotransferase, EC 2.7.4.3
   AMP + ATP <-> 2 ADP  (intracellular)
   Genes: TPAMA_0595

41. ATP:IDP phosphotransferase, EC 2.7.4.6
   H(+) + ATP + IDP <-> ITP(3-) + ADP  (intracellular)
   Genes: TPAMA_1010

42. Xanthosine 5'-phosphate phosphohydrolase, EC 3.1.3.5
   H2O + 5'-xanthylate(2-) <-> xanthosine + phosphate  (intracellular)
   Genes: TPAMA_0104 or TPAMA_0419

43. Xanthosine:orthophosphate ribosyltransferase, EC 2.4.2.-, 2.4.2.1
   9H-xanthine + alpha-D-ribose 1-phosphate(2-) <-> xanthosine + phosphate  (intracellular)
   Genes: TPAMA_0734

44. ATP:dIDP phosphotransferase, EC 2.7.4.6
   dIDP + ATP <-> dITP + ADP  (intracellular)
   Genes: TPAMA_1010

45. ATP phosphohydrolase, EC 3.6.3.6
   H2O + ATP <-> H(+) + ADP + phosphate  (intracellular)
   Genes: TPAMA_0424 or TPAMA_0426 or TPAMA_0427 or TPAMA_0428 or TPAMA_0429 or TPAMA_0430 or TPAMA_0527 or TPAMA_0528 or TPAMA_0529 or TPAMA_0530 or TPAMA_0531 or TPAMA_0533

46. ATP:adenosine 5'-phosphotransferase, EC 2.7.1.20, 2.7.1.74
   H(+) + AMP + ADP <-> adenosine + ATP  (intracellular)
   Genes: TPAMA_0104 or TPAMA_0419

47. Adenosine 5'-monophosphate phosphohydrolase, EC 3.1.3.1, 3.1.3.2, 3.1.3.31, 3.1.3.5, 3.1.3.6, 3.6.1.11, 3.6.1.5, 3.6.1.9
   adenosine + phosphate <-> AMP + H2O  (intracellular)
   Genes: TPAMA_0104 or TPAMA_0419

48. Adenosine:phosphate alpha-D-ribosyltransferase, EC 2.4.2.1, 2.4.2.28
   adenosine + phosphate <-> adenine + alpha-D-ribose 1-phosphate(2-)  (intracellular)
   Genes: TPAMA_0734

49. Adenosine ribohydrolase, EC 3.2.2.1, 3.2.2.7, 3.2.2.8
   H2O + adenosine <-> adenine + beta-D-ribose  (intracellular)
   Genes: TPAMA_0734

50. guanosine:phosphate alpha-D-ribosyltransferase, EC 2.4.2.1, 2.4.2.15
   guanine + alpha-D-ribose 1-phosphate(2-) <-> guanosine + phosphate  (intracellular)
   Genes: TPAMA_0734